Murein Recycling in Escherichia coli str. K-12 substr. MG1655
Subsystem of b2276_del (aarthi31/MetQuest-OLD), a genome-scale metabolic model of Escherichia coli str. K-12 substr. MG1655. It holds 38 reactions and 28 genes.
The model file names no subsystems; reactions are grouped by the subsystem or pathway that their identifiers have in BiGG, VMH, KEGG or MetaCyc, so a group may be only a fragment of its pathway.

1. D alanine D alanine dipeptidase (ALAALAD), EC 3.4.13.22
   D Alanyl D alanine + H2O → 2 D Alanine  (cytosol)
   Genes: ddpX

2. murein D D endopeptidase murein3px4p periplasm (MDDEP2pp)
   H2O + two disacharide linked murein units tripeptide crosslinked tetrapeptide A2pm D ala middle of chain → two linked disacharide tetrapeptide and tripeptide murein units uncrosslinked middle of chain  (periplasm)
   Genes: dacB or mepA or pbpG

3. murein lytic transglycosylase murein4p3p periplasm (MLTGY2pp)
   two linked disacharide tetrapeptide and tripeptide murein units uncrosslinked middle of chain → N Acetyl D glucosamine anhydrous N Acetylmuramyl tripeptide + N Acetyl D glucosamine anhydrous N Acetylmuramyl tetrapeptide  (periplasm)
   Genes: slt or mltA or mltB or emtA or mltC

4. N Acetyl D glucosamine anhydrous N Acetylmuramyl tripeptide amidase periplasm (AGM3PApp)
   N Acetyl D glucosamine anhydrous N Acetylmuramyl tripeptide + H2O → L alanine D glutamate meso 2 6 diaminoheptanedioate + N Acetyl D glucosamine anhydrous N Acetylmuramic acid  (periplasm)
   Genes: amiB or amiA or amiC

5. tripeptide LalaDgluMdap transport via ABC system periplasm (3PEPTabcpp)
   L alanine D glutamate meso 2 6 diaminoheptanedioate [periplasm] + ATP [cytosol] + H2O [cytosol] → L alanine D glutamate meso 2 6 diaminoheptanedioate [cytosol] + ADP [cytosol] + H [cytosol] + Phosphate [cytosol]
   Genes: mppA and oppB and oppC and oppD and oppF

6. L alanyl gamma D glutamyl meso diaminopimelate hydrolase (LADGMDH)
   L alanine D glutamate meso 2 6 diaminoheptanedioate + H2O → meso 2 6 Diaminoheptanedioate + L alanine D glutamate  (cytosol)
   Genes: mpaA

7. L alanyl gamma glutamate epimerase (ALAGLUE), EC 5.1.1.20
   L alanine D glutamate ⇌ L alanine L glutamate  (cytosol)
   Genes: ycjG

8. L alanyl gamma L glutamate peptidase (LALGP), EC 3.4.13.18
   L alanine L glutamate + H2O → L Alanine + L Glutamate  (cytosol)
   Genes: pepD

9. UDP N acetylmuramateL alanyl gamma D glutamyl meso diaminopimelate ligase (UM3PL)
   L alanine D glutamate meso 2 6 diaminoheptanedioate + ATP + UDP N acetylmuramate → ADP + H + Phosphate + UDP N acetylmuramoyl L alanyl D gamma glutamyl meso 2 6 diaminopimelate  (cytosol)
   Genes: mpl

10. GlcNAc anhMurNAc transport in via proton symport periplasm (AGMt2pp)
   N Acetyl D glucosamine anhydrous N Acetylmuramic acid [periplasm] + H [periplasm] → N Acetyl D glucosamine anhydrous N Acetylmuramic acid [cytosol] + H [cytosol]
   Genes: ampG

11. N Acetyl D glucosamine anhydrous N Acetylmuramyl beta 1 4 N acetylglucosaminidase (AGMH)
   N Acetyl D glucosamine anhydrous N Acetylmuramic acid + H2O → N Acetyl D glucosamine + 1 6 anhydrous N Acetylmuramate  (cytosol)
   Genes: nagZ

12. N acetylglucosamine kinase (ACGAMK), EC 2.7.1.59
   N Acetyl D glucosamine + ATP → N Acetyl D glucosamine 6 phosphate + ADP + H  (cytosol)
   Genes: nagK

13. 1 6 anhydrous N Acetylmuramate kinase (ANHMK)
   1 6 anhydrous N Acetylmuramate + ATP + H2O → N acetylmuramate 6 phosphate + ADP + H  (cytosol)
   Genes: anmK

14. GlcNAc anhMurNAc tripeptide transport in via proton symport periplasm (AGM3Pt2pp)
   N Acetyl D glucosamine anhydrous N Acetylmuramyl tripeptide [periplasm] + H [periplasm] → N Acetyl D glucosamine anhydrous N Acetylmuramyl tripeptide [cytosol] + H [cytosol]
   Genes: ampG

15. N Acetyl D glucosamine anhydrous N Acetylmuramyl tripeptide amidase (AGM3PA)
   N Acetyl D glucosamine anhydrous N Acetylmuramyl tripeptide + H2O → L alanine D glutamate meso 2 6 diaminoheptanedioate + N Acetyl D glucosamine anhydrous N Acetylmuramic acid  (cytosol)
   Genes: ampD

16. N Acetyl D glucosamine anhydrous N Acetylmuramyl tripeptide beta 1 4 N acetylglucosaminidase (AGM3PH)
   N Acetyl D glucosamine anhydrous N Acetylmuramyl tripeptide + H2O → N Acetyl D glucosamine + 1 6 anhydrous N Acetylmuramyl tripeptide  (cytosol)
   Genes: nagZ

17. anhydrous N Acetylmuramyl tripeptide amidase (AM3PA)
   1 6 anhydrous N Acetylmuramyl tripeptide + H2O → L alanine D glutamate meso 2 6 diaminoheptanedioate + 1 6 anhydrous N Acetylmuramate  (cytosol)
   Genes: ampD

18. N Acetyl D glucosamine anhydrous N Acetylmuramyl tetrapeptide amidase periplasm (AGM4PApp)
   N Acetyl D glucosamine anhydrous N Acetylmuramyl tetrapeptide + H2O → L alanine D glutamate meso 2 6 diaminoheptanedioate D alanine + N Acetyl D glucosamine anhydrous N Acetylmuramic acid  (periplasm)
   Genes: amiC or amiB or amiA

19. tetrapeptide L D carboxypeptidase periplasm (4PCPpp)
   L alanine D glutamate meso 2 6 diaminoheptanedioate D alanine + H2O → L alanine D glutamate meso 2 6 diaminoheptanedioate + D Alanine  (periplasm)

20. tetrapeptide LalaDgluMdapDala transport via ABC system periplasm (4PEPTabcpp)
   L alanine D glutamate meso 2 6 diaminoheptanedioate D alanine [periplasm] + ATP [cytosol] + H2O [cytosol] → L alanine D glutamate meso 2 6 diaminoheptanedioate D alanine [cytosol] + ADP [cytosol] + H [cytosol] + Phosphate [cytosol]
   Genes: oppA and oppB and oppC and oppD and oppF

21. tetrapeptide L D carboxypeptidase (4PCP)
   L alanine D glutamate meso 2 6 diaminoheptanedioate D alanine + H2O → L alanine D glutamate meso 2 6 diaminoheptanedioate + D Alanine  (cytosol)
   Genes: ldcA

22. UDP N acetylmuramateL alanyl gamma D glutamyl meso diaminopimelate D alanine ligase (UM4PL)
   L alanine D glutamate meso 2 6 diaminoheptanedioate D alanine + ATP + UDP N acetylmuramate → ADP + H + Phosphate + UDP N acetylmuramoyl L alanyl D gamma glutamyl meso 2 6 diaminopimelate D alanine  (cytosol)
   Genes: mpl

23. UDP N acetylmuramoyl L alanyl D gamma glutamyl meso 2 6 diaminopimelate D alanine L D carboxypeptidase (UM4PCP)
   H2O + UDP N acetylmuramoyl L alanyl D gamma glutamyl meso 2 6 diaminopimelate D alanine → D Alanine + UDP N acetylmuramoyl L alanyl D gamma glutamyl meso 2 6 diaminopimelate  (cytosol)
   Genes: ldcA

24. N Acetyl D glucosamine anhydrous N Acetylmuramyl tetrapeptide L D carboxypeptidase periplasmic (AGM4PCPpp)
   N Acetyl D glucosamine anhydrous N Acetylmuramyl tetrapeptide + H2O → D Alanine + N Acetyl D glucosamine anhydrous N Acetylmuramyl tripeptide  (periplasm)

25. GlcNAc anhMurNAc tetrapeptide transport in via proton symport periplasm (AGM4Pt2pp)
   N Acetyl D glucosamine anhydrous N Acetylmuramyl tetrapeptide [periplasm] + H [periplasm] → N Acetyl D glucosamine anhydrous N Acetylmuramyl tetrapeptide [cytosol] + H [cytosol]
   Genes: ampG

26. N Acetyl D glucosamine anhydrous N Acetylmuramyl tetrapeptide amidase (AGM4PA)
   N Acetyl D glucosamine anhydrous N Acetylmuramyl tetrapeptide + H2O → L alanine D glutamate meso 2 6 diaminoheptanedioate D alanine + N Acetyl D glucosamine anhydrous N Acetylmuramic acid  (cytosol)
   Genes: ampD

27. N Acetyl D glucosamine anhydrous N Acetylmuramyl tetrapeptide L D carboxypeptidase (AGM4PCP)
   N Acetyl D glucosamine anhydrous N Acetylmuramyl tetrapeptide + H2O → D Alanine + N Acetyl D glucosamine anhydrous N Acetylmuramyl tripeptide  (cytosol)
   Genes: ldcA

28. N Acetyl D glucosamine anhydrous N Acetylmuramyl tetrapeptide beta 1 4 N acetylglucosaminidase (AGM4PH)
   N Acetyl D glucosamine anhydrous N Acetylmuramyl tetrapeptide + H2O → N Acetyl D glucosamine + 1 6 anhydrous N Acetylmuramyl tetrapeptide  (cytosol)
   Genes: nagZ

29. anhydrous N Acetylmuramyl tetrapeptide amidase (AM4PA)
   1 6 anhydrous N Acetylmuramyl tetrapeptide + H2O → L alanine D glutamate meso 2 6 diaminoheptanedioate D alanine + 1 6 anhydrous N Acetylmuramate  (cytosol)
   Genes: ampD

30. anhydrous N Acetylmuramyl tetrapeptide L D carboxypeptidase (AM4PCP)
   1 6 anhydrous N Acetylmuramyl tetrapeptide + H2O → D Alanine + 1 6 anhydrous N Acetylmuramyl tripeptide  (cytosol)
   Genes: ldcA

31. murein D D endopeptidase murein5px4p periplasm (MDDEP3pp)
   H2O + two disacharide linked murein units pentapeptide crosslinked tetrapeptide A2pm D ala middle of chain → two linked disacharide pentapeptide and tetrapeptide murein units uncrosslinked middle of chain  (periplasm)
   Genes: dacB or mepA or pbpG

32. murein D D endopeptidase murein4px4px4p periplasm (MDDEP4pp)
   H2O + three disacharide linked murein units tetrapeptide crosslinked tetrapeptide A2pm D ala tetrapeptide corsslinked tetrapeptide A2pm D ala middle of chain → three disacharide linked murein units tetrapeptide crosslinked tetrapeptide A2pm D ala one uncrosslinked tetrapaptide middle of chain  (periplasm)
   Genes: dacB or mepA or pbpG

33. murein lytic transglycosylase murein4px4p4p periplasm (MLTGY4pp)
   three disacharide linked murein units tetrapeptide crosslinked tetrapeptide A2pm D ala one uncrosslinked tetrapaptide middle of chain → N Acetyl D glucosamine anhydrous N Acetylmuramyl tetrapeptide + two disacharide linked murein units tetrapeptide corsslinked tetrapeptide A2pm D ala middle of chain  (periplasm)
   Genes: slt or mltA or mltB or emtA or mltC

34. murein D D endopeptidase murein4px4p periplasm (MDDEP1pp)
   H2O + two disacharide linked murein units tetrapeptide corsslinked tetrapeptide A2pm D ala middle of chain → two linked disacharide tetrapeptide murein units uncrosslinked middle of chain  (periplasm)
   Genes: dacB or mepA or pbpG

35. murein lytic transglycosylase murein4p4p periplasm (MLTGY1pp)
   two linked disacharide tetrapeptide murein units uncrosslinked middle of chain → 2 N Acetyl D glucosamine anhydrous N Acetylmuramyl tetrapeptide  (periplasm)
   Genes: slt or mltA or mltB or emtA or mltC

36. murein L D endopeptidase murein3px3p periplasm (MLDEP1pp)
   H2O + two disacharide linked murein units tripeptide crosslinked tripeptide A2pm A2pm middle of chain → two linked disacharide tripeptide murein units uncrosslinked middle of chain  (periplasm)

37. murein lytic transglycosylase murein3p3p periplasm (MLTGY3pp)
   two linked disacharide tripeptide murein units uncrosslinked middle of chain → 2 N Acetyl D glucosamine anhydrous N Acetylmuramyl tripeptide  (periplasm)
   Genes: slt or mltA or mltB or emtA or mltC

38. murein L D endopeptidase murein5px3p periplasm (MLDEP2pp)
   H2O + two disacharide linked murein units pentapeptide corsslinked tripeptide A2pm A2pm middle of chain → two linked disacharide pentapeptide and tripeptide murein units uncrosslinked middle of chain  (periplasm)

Genes: mppA, oppB, oppC, oppD, oppF, ldcA, oppA, nagK, ampD, amiB, amiA, amiC, nagZ, ampG, ddpX, ycjG, anmK, mpaA, pepD, dacB, mepA, pbpG, slt, mltA, mltB, emtA, mltC, mpl